AGORA2 Enterococcus mundtii ATCC 882: Galactose metabolism
Organism: Enterococcus mundtii ATCC 882
10 reactions and 12 genes.

- H2O + Lactose 6-phosphate ⇌ 6-Phospho-D-galactose + D-glucose in the cytosol. 6-phospho-beta-galactosidase (EC 3.2.1.85), no gene assigned.
- H2O + Lactose 6-phosphate ⇌ 6-Phospho-D-galactose + beta D-glucose in the cytosol. 6-phospho-beta-galactosidase (EC 3.2.1.85), encoded by UAC_RS07040. MetaNetX MNXR59466.
- 6-Phospho-D-galactose ⇌ D-Tagatose 6-phosphate in the cytosol. galactose-6-phosphate isomerase (EC 5.3.1.26), no gene assigned. MetaNetX MNXR55526.
- H2O + Lactose → D-Galactose + D-glucose in the cytosol. b-galactosidase (EC 3.2.1.23), encoded by UAC_RS07315 or UAC_RS04045 or UAC_RS07320. MetaNetX MNXR93705.
- ATP + D-Galactose → ADP + D-galactopyranose 1-phosphate + H+ in the cytosol. Galactokinase (EC 2.7.1.6), encoded by UAC_RS12290. MetaNetX MNXR32659.
- D-galactopyranose 1-phosphate + H+ + UTP ⇌ Diphosphate + UDP-D-galactose(2-) in the cytosol. Galactose-1-Phosphate Uridylyltransferase (EC 2.7.7.10, 2.7.7.64), encoded by UAC_RS06695. Rhea 14212; KEGG R00502; MetaNetX MNXR100014.
- UDPglucose ⇌ UDP-D-galactose(2-) in the cytosol. UDPglucose 4-Epimerase (EC 5.1.3.2), encoded by UAC_RS10610 or UAC_RS06690. KEGG R00291; MetaNetX MNXR105057.
- D-galactopyranose 1-phosphate + UDPglucose ⇌ D-Glucose 1-phosphate + UDP-D-galactose(2-) in the cytosol. UDPglucose-Hexose-1-Phosphate Uridylyltransferase (EC 2.7.7.12), no gene assigned. KEGG R00955; MetaNetX MNXR105090.
- D-Glucose 1-phosphate + H+ + UTP ⇌ Diphosphate + UDPglucose in the cytosol. UTP-Glucose-1-Phosphate Uridylyltransferase (EC 2.7.7.9), encoded by UAC_RS05610 or UAC_RS11620. MetaNetX MNXR69105.
- D-Tagatose 1,6-biphosphate ⇌ Dihydroxyacetone phosphate + Glyceraldehyde 3-phosphate in the cytosol. Tagatose-bisphosphate aldolase (EC 4.1.2.40), encoded by UAC_RS12545 or UAC_RS12525. MetaNetX MNXR51075.